Generated by homology with MetaCyc database (JunGeng/Microbiota-D3): D-galactose degradation I (Leloir pathway)
Organism: Fusobacterium periodonticum
4 reactions and 4 genes.

1. mutarotase;galactose-1-epimerase;Aldose 1-epimerase;aldose-1-epimerase, EC 5.1.3.3
   beta-D-galactopyranose <=> alpha-D-galactopyranose  (system)
   Genes: WP_008794181.1
   Rhea 28678

2. galactokinase, EC 2.7.1.6
   alpha-D-galactopyranose + ATP <=> ADP + alpha-D-galactose 1-phosphate + H+  (system)
   Genes: WP_008794872.1
   Rhea 13556; KEGG R01092

3. UDP-glucose 4-epimerase;UDP-galactose 4-epimerase;UDP-D-glucose/UDP-D-galactose 4-epimerase;UDP-glucose-4-epimerase, EC 5.1.3.2
   UDP-alpha-D-glucose <=> UDP-alpha-D-galactose  (system)
   Genes: WP_008794870.1
   Rhea 22171; KEGG R00291

4. phosphoglucomutase;alpha-phosphoglucomutase, EC 5.4.2.2
   alpha-D-glucopyranose 1-phosphate <=> D-glucose-6-phosphate  (system)
   Genes: WP_008793380.1
   Rhea 23539; KEGG R00959